KBase model GCF_000389635.1: Pentose phosphate pathway
Organism: Clostridium pasteurianum BC1
13 reactions and 26 genes.
The model file names no subsystems; reactions are grouped by the subsystem or pathway that their identifiers have in BiGG, VMH, KEGG or MetaCyc, so a group may be only a fragment of its pathway.

1. D-gluconate hydro-lyase (2-dehydro-3-deoxy-D-gluconate-forming) (rxn01121_c0), EC 4.2.1.140, 4.2.1.39
   GLCN → H2O + 2-keto-3-deoxygluconate  (cytosol)
   Genes: CLOPA_RS03425

2. ATP:2-dehydro-3-deoxy-D-gluconate 6-phosphotransferase (rxn01123_c0), EC 2.7.1.178, 2.7.1.45
   ATP + 2-keto-3-deoxygluconate ⇌ ADP + H+ + 2-Keto-3-deoxy-6-phosphogluconate  (cytosol)
   Genes: CLOPA_RS10850 and CLOPA_RS23035

3. 2-dehydro-3-deoxy-D-gluconate-6-phosphate D-glyceraldehyde-3-phosphate-lyase (rxn03884_c0), EC 4.1.2.-, 4.1.2.14
   2-Keto-3-deoxy-6-phosphogluconate ⇌ Pyruvate + Glyceraldehyde3-phosphate  (cytosol)
   Genes: CLOPA_RS23040 and CLOPA_RS03405

4. sedoheptulose-7-phosphate:D-glyceraldehyde-3-phosphate glyceronetransferase (rxn01333_c0), EC 2.2.1.2
   Glyceraldehyde3-phosphate + Sedoheptulose7-phosphate ⇌ D-fructose-6-phosphate + D-Erythrose4-phosphate  (cytosol)
   Genes: CLOPA_RS19945 and CLOPA_RS02865

5. 2-deoxy-D-ribose-5-phosphate acetaldehyde-lyase (D-glyceraldehyde-3-phosphate-forming) (rxn00784_c0), EC 4.1.2.4
   deoxyribose-5-phosphate ⇌ Acetaldehyde + Glyceraldehyde3-phosphate  (cytosol)
   Genes: CLOPA_RS17940

6. Sedoheptulose-7-phosphate:D-glyceraldehyde-3-phosphate glycolaldehyde transferase (rxn01200_c0), EC 2.2.1.1
   Glyceraldehyde3-phosphate + Sedoheptulose7-phosphate ⇌ ribose-5-phosphate + D-Xylulose5-phosphate  (cytosol)
   Genes: CLOPA_RS20745 or (CLOPA_RS17025 and CLOPA_RS18975 and CLOPA_RS04505) or (CLOPA_RS18980 and CLOPA_RS04500 and CLOPA_RS17030)

7. D-ribose-5-phosphate aldose-ketose-isomerase (rxn00777_c0), EC 5.3.1.6
   ribose-5-phosphate ⇌ D-Ribulose5-phosphate  (cytosol)
   Genes: CLOPA_RS17105 or (CLOPA_RS18930 and CLOPA_RS01860 and CLOPA_RS04490 and CLOPA_RS18670)

8. D-Ribulose-5-phosphate 3-epimerase (rxn01116_c0), EC 5.1.3.1
   D-Ribulose5-phosphate ⇌ D-Xylulose5-phosphate  (cytosol)
   Genes: CLOPA_RS18965 and CLOPA_RS11600

9. ATP:D-ribose 5-phosphotransferase (rxn00772_c0), EC 2.7.1.15
   ATP + D-Ribose ⇌ ADP + H+ + ribose-5-phosphate  (cytosol)
   Genes: CLOPA_RS17485

10. ATP:D-ribose-5-phosphate diphosphotransferase (rxn00770_c0), EC 2.7.6.1
   ATP + ribose-5-phosphate ⇌ AMP + H+ + PRPP  (cytosol)
   Genes: CLOPA_RS21675 and CLOPA_RS05270

11. D-Ribose 1,5-phosphomutase (rxn00778_c0), EC 5.4.2.2, 5.4.2.7
   Ribose 1-phosphate ⇌ ribose-5-phosphate  (cytosol)
   Genes: CLOPA_RS12830

12. 2-Deoxy-D-ribose 1-phosphate 1,5-phosphomutase (rxn01986_c0), EC 5.4.2.7
   deoxyribose-1-phosphate ⇌ deoxyribose-5-phosphate  (cytosol)
   Genes: CLOPA_RS12830

13. Deoxyribokinase (rxn01987_c0), EC 2.7.1.15
   ADP + H+ + deoxyribose-5-phosphate ⇌ ATP + Thyminose  (cytosol)
   Genes: CLOPA_RS17485

Genes: CLOPA_RS03425, CLOPA_RS23040, CLOPA_RS03405, CLOPA_RS17105, CLOPA_RS18930, CLOPA_RS01860, CLOPA_RS04490, CLOPA_RS18670, CLOPA_RS17485, CLOPA_RS10850, CLOPA_RS23035, CLOPA_RS18965, CLOPA_RS11600, CLOPA_RS19945, CLOPA_RS02865, CLOPA_RS12830, CLOPA_RS17940, CLOPA_RS21675, CLOPA_RS05270, CLOPA_RS20745, CLOPA_RS17025, CLOPA_RS18975, CLOPA_RS04505, CLOPA_RS18980, CLOPA_RS04500, CLOPA_RS17030